# 2-Oxocarboxylic acid metabolism - Coxiella burnetii RSA 331
KEGG pathway cbs01210
Organism: Coxiella burnetii RSA 331 (Prokaryotes > Bacteria > other Gammaproteobacteria > Coxiella)
The steps and any description are KEGG's general ones. This genome's genes are matched to them by orthology.
Class: Pathway map

2-Oxocarboxylic acids, also called 2-oxo acids and alpha-keto acids, are the most elementary set of metabolites that includes pyruvate (2-oxopropanoate), 2-oxobutanoate, oxaloacetate (2-oxosuccinate) and 2-oxoglutarate. This diagram illustrates the architecture of chain extension and modification reaction modules for 2-oxocarboxylic acids. The chain extension module RM001 is a tricarboxylic pathway where acetyl-CoA derived carbon is used to extend the chain length by one. The chain modification modules RM002 (including RM032) and RM033, together with a reductive amination step (RC00006 or RC00036), generate basic and branched-chain amino acids, respectively. The modification module RM030 is used in the biosynthesis of glucosinolates, a class of plant secondary metabolites, for conversion to oxime followed by addition of thio-glucose moiety. Furthermore, the chain extension from 2-oxoadipate to 2-oxosuberate is followed by coenzyme B biosynthesis in methonogenic archaea.

## Citrate cycle, first carbon oxidation, oxaloacetate => 2-oxoglutarate (module M00010, complete in this genome)
Step 1: Oxaloacetate + Acetyl-CoA => Citrate. Citrate + CoA <=> Acetyl-CoA + H2O + Oxaloacetate (R00351, EC 2.3.3.1, 2.3.3.5). Catalysed by citrate synthase: gltA (COXBURSA331_A1570); 2-methylcitrate synthase: prpC (COXBURSA331_A1176).
Step 2: Citrate => Isocitrate. Citrate <=> cis-Aconitate + H2O (R01325, EC 4.2.1.3). Catalysed by aconitate hydratase: acnA (COXBURSA331_A1910). Then: Isocitrate <=> cis-Aconitate + H2O (R01900, EC 4.2.1.3). Catalysed by aconitate hydratase: acnA. Alternatively: Citrate <=> Isocitrate (R01324, EC 4.2.1.3). Catalysed by aconitate hydratase: acnA.
Step 3: Isocitrate => 2-Oxoglutarate. Isocitrate + NADP+ <=> Oxalosuccinate + NADPH + H+ (R01899, EC 1.1.1.42). Catalysed by isocitrate dehydrogenase: icd (COXBURSA331_A1349). Then: Oxalosuccinate <=> 2-Oxoglutarate + CO2 (R00268, EC 1.1.1.42). Catalysed by isocitrate dehydrogenase: icd. Alternatively: Isocitrate + NADP+ <=> 2-Oxoglutarate + CO2 + NADPH + H+ (R00267, EC 1.1.1.42). Catalysed by isocitrate dehydrogenase: icd.

## Further reactions
* 3-Methyl-2-oxobutanoic acid <=> L-Valine. L-Valine + 2-Oxoglutarate <=> 3-Methyl-2-oxobutanoic acid + L-Glutamate (R01214, EC 2.6.1.42). Catalysed by branched-chain amino acid aminotransferase: COXBURSA331_A0525.
* (S)-3-Methyl-2-oxopentanoic acid <=> L-Isoleucine. L-Isoleucine + 2-Oxoglutarate <=> (S)-3-Methyl-2-oxopentanoic acid + L-Glutamate (R02199, EC 2.6.1.42). Catalysed by branched-chain amino acid aminotransferase: COXBURSA331_A0525.
* L-Aspartate => 4-Phospho-L-aspartate. ATP + L-Aspartate <=> ADP + 4-Phospho-L-aspartate (R00480, EC 2.7.2.4). Catalysed by aspartate kinase: lysC (COXBURSA331_A0884).
* 4-Phospho-L-aspartate => L-Aspartate 4-semialdehyde. L-Aspartate 4-semialdehyde + Orthophosphate + NADP+ <=> 4-Phospho-L-aspartate + NADPH + H+ (R02291, EC 1.2.1.11). Catalysed by aspartate-semialdehyde dehydrogenase: asd (COXBURSA331_A1074).
* Links 2-Oxoglutarate + L-Phenylalanine and L-Glutamate + Phenylpyruvate. L-Phenylalanine + 2-Oxoglutarate <=> Phenylpyruvate + L-Glutamate (R00694, EC 2.6.1.1). Catalysed by aspartate aminotransferase: aspC (COXBURSA331_A0630).
* Links 2-Oxoglutarate + L-Tyrosine and L-Glutamate + 3-(4-Hydroxyphenyl)pyruvate. L-Tyrosine + 2-Oxoglutarate <=> 3-(4-Hydroxyphenyl)pyruvate + L-Glutamate (R00734, EC 2.6.1.1). Catalysed by aspartate aminotransferase: aspC.
* 2-Oxoglutarate => Succinyl-CoA. 2-Oxoglutarate + CoA + NAD+ <=> Succinyl-CoA + CO2 + NADH + H+ (R08549, EC 1.2.1.105). Catalysed by 2-oxoglutarate dehydrogenase E1 component: sucA (COXBURSA331_A1559); dihydrolipoyl dehydrogenase: lpdA (COXBURSA331_A0571); 2-oxoglutarate dehydrogenase E2 component (dihydrolipoamide succinyltransferase): sucB (COXBURSA331_A1558).
* 2-Oxoadipate => Glutaryl-CoA. 2-Oxoadipate + CoA + NAD+ <=> Glutaryl-CoA + CO2 + NADH + H+ (R01933, EC 1.2.1.-). Catalysed by dihydrolipoyl dehydrogenase: lpdA; 2-oxoglutarate dehydrogenase E2 component (dihydrolipoamide succinyltransferase): sucB.
* Pyruvate => Acetyl-CoA. Pyruvate + CoA + NAD+ <=> Acetyl-CoA + CO2 + NADH + H+ (R00209, EC 1.2.1.104). Catalysed by pyruvate dehydrogenase E1 component subunit beta: pdhAB (COXBURSA331_A0804); pyruvate dehydrogenase E1 component: aceE (COXBURSA331_A0569); dihydrolipoyl dehydrogenase: lpdA; pyruvate dehydrogenase E2 component (dihydrolipoyllysine-residue acetyltransferase): aceF (COXBURSA331_A0570).
* 3-Methyl-2-oxobutanoic acid => 2-Methylpropanoyl-CoA. 3-Methyl-2-oxobutanoic acid + CoA + NAD+ <=> 2-Methylpropanoyl-CoA + CO2 + NADH + H+ (R01210, EC 1.2.1.25). Catalysed by 2-oxoisovalerate dehydrogenase E1 component subunit alpha: pdhA (COXBURSA331_A0754); 2-oxoisovalerate dehydrogenase E1 component subunit beta: pdhB (COXBURSA331_A0753); dihydrolipoyl dehydrogenase: lpdA; 2-oxoisovalerate dehydrogenase E2 component (dihydrolipoyl transacylase): pdhC (COXBURSA331_A0752).
* 2-Oxobutanoate <=> (S)-2-Aminobutanoate. (S)-2-Aminobutanoate + 2-Oxoglutarate <=> 2-Oxobutanoate + L-Glutamate (R10991, EC 2.6.1.42). Catalysed by branched-chain amino acid aminotransferase: COXBURSA331_A0525.
* (S)-3-Methyl-2-oxopentanoic acid => (S)-2-Methylbutanoyl-CoA. (S)-3-Methyl-2-oxopentanoic acid + CoA + NAD+ <=> (S)-2-Methylbutanoyl-CoA + CO2 + NADH + H+ (R03171, EC 1.2.1.25). Catalysed by 2-oxoisovalerate dehydrogenase E1 component subunit alpha: pdhA; 2-oxoisovalerate dehydrogenase E1 component subunit beta: pdhB; dihydrolipoyl dehydrogenase: lpdA; 2-oxoisovalerate dehydrogenase E2 component (dihydrolipoyl transacylase): pdhC.
* Oxaloacetate <=> L-Aspartate. L-Aspartate + 2-Oxoglutarate <=> Oxaloacetate + L-Glutamate (R00355, EC 2.6.1.1). Catalysed by aspartate aminotransferase: aspC.
* 4-Methyl-2-oxopentanoate <=> L-Leucine. L-Leucine + 2-Oxoglutarate <=> 4-Methyl-2-oxopentanoate + L-Glutamate (R01090, EC 2.6.1.42). Catalysed by branched-chain amino acid aminotransferase: COXBURSA331_A0525.
* 4-Methyl-2-oxopentanoate => 3-Methylbutanoyl-CoA. 4-Methyl-2-oxopentanoate + CoA + NAD+ <=> 3-Methylbutanoyl-CoA + CO2 + NADH + H+ (R01651, EC 1.2.1.25). Catalysed by 2-oxoisovalerate dehydrogenase E1 component subunit alpha: pdhA; 2-oxoisovalerate dehydrogenase E1 component subunit beta: pdhB; dihydrolipoyl dehydrogenase: lpdA; 2-oxoisovalerate dehydrogenase E2 component (dihydrolipoyl transacylase): pdhC.
* Links 2-Oxo-5-methylthiopentanoic acid and Homomethionine. 2-Oxo-5-methylthiopentanoic acid + L-Amino acid <=> Homomethionine + 2-Oxo acid (R08622, EC 2.6.1.-). Catalysed by branched-chain amino acid aminotransferase: COXBURSA331_A0525.
* Links 2-Oxo-6-methylthiohexanoic acid and Dihomomethionine. 2-Oxo-6-methylthiohexanoic acid + L-Amino acid <=> Dihomomethionine + 2-Oxo acid (R08626, EC 2.6.1.-). Catalysed by branched-chain amino acid aminotransferase: COXBURSA331_A0525.

## Modules complete in this genome
* Citrate cycle, first carbon oxidation, oxaloacetate => 2-oxoglutarate (M00010)
* Citrate cycle, second carbon oxidation, 2-oxoglutarate => oxaloacetate (M00011)
* Pyruvate oxidation, pyruvate => acetyl-CoA (M00307)
